EMBL GEMs Pediococcus acidilactici ZPA017: genome-scale metabolic model of Pediococcus acidilactici ZPA017
Built automatically with CarveMe from the RefSeq genome (Machado et al. 2018, PMID 30192979).

The model has 1060 reactions, 786 metabolites and 426 genes. Metabolites by compartment: cytosol 572, extracellular space 132, periplasm 82.
The model file names no subsystems; reactions are grouped by the subsystem or pathway that their identifiers have in BiGG, VMH, KEGG or MetaCyc, so a group may be only a fragment of its pathway.

Subsystems (reactions, genes):
- Exchange and demand reactions: 130, 0
- Cell Envelope Biosynthesis: 106, 31
- Alternate Carbon Metabolism: 80, 58
- Glycerophospholipid metabolism: 77, 9
- Transport: 75, 62
- Nucleotide Salvage Pathway: 74, 38
- Transport, Inner Membrane: 51, 27
- Cofactor and Prosthetic Group Biosynthesis: 51, 39
- Transport, extracellular: 39, 18
- Transport, Outer Membrane Porin: 33, 1
- Purine and Pyrimidine Biosynthesis: 21, 20
- Inorganic Ion Transport and Metabolism: 21, 8
- Glycolysis / Gluconeogenesis: 21, 27
- Methionine Metabolism: 14, 7
- Reactions with no subsystem: 11, 6
- Oxidative Phosphorylation: 10, 8
- Pentose phosphate pathway: 10, 11
- Membrane Metabolism: 9, 1
- Folate Metabolism: 9, 6
- Membrane Lipid Metabolism: 8, 6
- Murein Recycling: 8, 1
- Pyruvate metabolism: 8, 7
- Nucleotides and nucleic acids: 8, 6
- Cysteine Metabolism: 8, 7
- Carbohydrates and related molecules: 8, 6
- Arginine and proline metabolism: 7, 6
- Sterol Biosynthesis: 6, 3
- Transport, Outer Membrane: 5, 1
- 4 hydroxyphenylacetate catabolism: 5, 2
- Aromatic Compounds Degradation, B Ketoadipate pathway: 5, 2
- Butanoate metabolism: 5, 2
- Alanine and Aspartate Metabolism: 5, 6
- Aromatic Compound degradation: 5, 1
- Vitamins and Cofactor Biosynthesis: 5, 2
- Valine, leucine, and isoleucine metabolism: 4, 2
- Murein Biosynthesis: 4, 4
- Nucleotide Metabolism: 4, 4
- Citric Acid Cycle: 4, 2
- Nitrogen metabolism: 4, 2
- Purine metabolism: 4, 3
- Threonine and Lysine Metabolism: 4, 4
- Pyrimidine metabolism: 4, 3
- Amino acids and related molecules: 4, 1
- Fructose and mannose metabolism: 4, 2
- Tyrosine metabolism: 3, 1
- Galactose metabolism: 3, 3
- Amino Acid Metabolism: 3, 2
- Glycerolipid metabolism: 3, 7
- Histidine metabolism: 3, 2
- Glycine and Serine Metabolism: 3, 3
- Anaplerotic Reactions: 3, 3
- PHAs Metabolism: 2, 1
- TCA cycle: 2, 1
- 1 2 Propanediol Catabolism: 2, 2
- Methylglyoxal Metabolism: 2, 5
- Membrane bioenergetics: 2, 1
- Folate biosynthesis: 2, 3
- Riboflavin metabolism: 2, 2
- Polyprenyl Metabolism: 2, 1
- Fatty Acid Metabolism: 2, 0
- Energy Metabolism: 2, 0
- Glutamate metabolism: 2, 2
- Glyoxylate and dicarboxylate metabolism: 2, 0
- Biomass and maintenance functions: 2, 3
- Pentose and glucuronate interconversions: 2, 0
- Glycine, serine, alanine, and threonine metabolism: 2, 1
- Central Metabolism: 1, 1
- Benzoate degradation: 1, 1
- Aminosugars metabolism: 1, 0
- Carbohydrate Metabolism: 1, 1
- Pyruvate Met: 1, 1
- Nucleotides: 1, 1
- Purine metabolism (De novo): 1, 2
- Redox Metabolism: 1, 1
- Starch metabolism: 1, 1
- ARG transport: 1, 1
- Starch and sucrose metabolism: 1, 1
- Alternate Carbon and Nitrogen source, Amines and Polyamines Metabolism: 1, 1
- Fatty acid synthesis: 1, 0
- Phosphate and sulfur: 1, 0
- Glycine, serine and threonine metabolism: 1, 0
- One carbon pool by folate: 1, 0
- Putative Transporters: 1, 1
- Glyoxylate Metabolism: 1, 2
- Glycogen Metabolism: 1, 1
- ATP-driven transport: 1, 1
- Inositol phosphate metabolism: 1, 0
- Sulfur metabolism: 1, 0
- Nicotinate and nicotinamide metabolism: 1, 1
- NAD Metabolism: 1, 1
- Pyridoxine Metabolism: 1, 0
- Secondary transporters: 1, 1
- Oxidoreduction of electron transfer metabolites: 1, 0
- Lipopolysaccharide biosynthesis: 1, 1
- Thiamine metabolism: 1, 0
- Tyrosine, Tryptophan, and Phenylalanine Metabolism: 1, 0
- Aminosugar metabolism: 1, 1

Biomass reaction Biomass reaction: 0.000215957 10-Formyltetrahydrofolate + 0.497466 L-Alanine + 0.000215957 S-Adenosyl-L-methionine + 0.286451 L-Arginine + 0.233442 L-Asparagine + 0.233442 L-Aspartate + 52.4155 ATP + 0.00504062 Calcium + 0.00504062 Chloride + 0.000557809 Coenzyme A + 9.68419e-05 Co2+ + 0.129292 CTP + 0.000686609 Cu2+ + 0.0886878 L-Cysteine + 0.0253397 DATP + 0.0261638 DCTP + 0.0261638 DGTP + 0.0253397 DTTP + 0.000215957 Flavin adenine dinucleotide oxidized + 0.00650293 Fe2+ + 0.00756142 Fe3+ + 0.254849 L-Glutamine + 0.254849 L-Glutamate + 0.59329 Glycine + 0.208303 GTP + 47.0666 H2O + 0.0917461 L-Histidine + 0.281354 L-Isoleucine + 0.189029 Potassium + 0.436303 L-Leucine + 0.332324 L-Lysine + 0.148832 L-Methionine + 0.00840103 Magnesium + 0.000215957 5,10-Methylenetetrahydrofolate + 0.000669178 Mn2+ + 9.68419e-05 Menaquinol 8 + 0.00177318 Nicotinamide adenine dinucleotide + 0.000432883 Nicotinamide adenine dinucleotide phosphate + 0.179414 L-Phenylalanine + 0.214074 L-Proline + 0.000215957 Pyridoxal 5'-phosphate + 0.000215957 Riboflavin + 0.208977 L-Serine + 0.004201 Sulfate + 0.000215957 5,6,7,8-Tetrahydrofolate + 0.000215957 Thiamine diphosphate + 0.245675 L-Threonine + 0.0550478 L-Tryptophan + 0.133541 L-Tyrosine + 0.0968419 Undecaprenyl-diphospho-N-acetylmuramoyl-(N-acetylglucosamine)-L-ala-D-glu-meso-2,6-diaminopimeloyl-D-ala-D-ala + 0.139553 UTP + 0.409798 L-Valine + 0.000330231 Zinc => 52.2462 ADP + 52.2462 H+ + 52.242 Phosphate + 0.749462 Diphosphate